KBase model GCF_000279145.1: D-Glutamine and D-glutamate metabolism
Organism: Melioribacter roseus P3M-2
3 reactions and 3 genes.
The model file names no subsystems; reactions are grouped by the subsystem or pathway that their identifiers have in BiGG, VMH, KEGG or MetaCyc, so a group may be only a fragment of its pathway.

1. UDP-N-acetylmuramate:L-alanine ligase (ADP-forming) (rxn02286_c0), EC 6.3.2.8
   ATP + L-Alanine + UDP-MurNAc => ADP + Phosphate + H+ + UDP-N-acetylmuramoyl-L-alanine  (cytosol)
   Genes: MROS_RS01640

2. UDP-N-acetylmuramoyl-L-alanine:D-glutamate ligase(ADP-forming) (rxn02008_c0), EC 6.3.2.9
   ATP + D-Glutamate + UDP-N-acetylmuramoyl-L-alanine => ADP + Phosphate + H+ + UDP-N-acetylmuramoyl-L-alanyl-D-glutamate  (cytosol)
   Genes: MROS_RS01655

3. glutamate racemase (rxn00193_c0), EC 5.1.1.3
   L-Glutamate <=> D-Glutamate  (cytosol)
   Genes: MROS_RS07960

Genes: MROS_RS01640, MROS_RS01655, MROS_RS07960